bin21_SPAdes_re-assembly_contigs.fa_assembly.RAST.mdl (vicru93/Community-scale-metabolic-modelling-in-AD): Galactose metabolism
Organism: an organism or community that the file does not name
17 reactions and 20 genes.
The model file names no subsystems; reactions are grouped by the subsystem or pathway that their identifiers have in BiGG, VMH, KEGG or MetaCyc, so a group may be only a fragment of its pathway.

reaction | equation | compartment | EC | gene rule | PMID
rxn02316_c0: UTP:D-Tagatose 6-phosphate 1-phosphotransferase | UTP + D-Tagatose 6-phosphate → UDP + H+ + D-Tagatose 1,6-biphosphate | cytosol | 2.7.1.11 | bin21_SPAdes_re-assembly_contigs.fa_assembly.RAST.CDS.131 and bin21_SPAdes_re-assembly_contigs.fa_assembly.RAST.CDS.1355_mRNA and bin21_SPAdes_re-assembly_contigs.fa_assembly.RAST.CDS.1355 and bin21_SPAdes_re-assembly_contigs.fa_assembly.RAST.CDS.131_mRNA and bin21_SPAdes_re-assembly_contigs.fa_assembly.RAST.CDS.1280 and bin21_SPAdes_re-assembly_contigs.fa_assembly.RAST.CDS.1280_mRNA | -
rxn02314_c0: ATP:D-tagatose-6-phosphate 1-phosphotransferase | ATP + D-Tagatose 6-phosphate ⇌ ADP + H+ + D-Tagatose 1,6-biphosphate | cytosol | 2.7.1.11, 2.7.1.144, 2.7.1.56 | bin21_SPAdes_re-assembly_contigs.fa_assembly.RAST.CDS.131 and bin21_SPAdes_re-assembly_contigs.fa_assembly.RAST.CDS.1355_mRNA and bin21_SPAdes_re-assembly_contigs.fa_assembly.RAST.CDS.1355 and bin21_SPAdes_re-assembly_contigs.fa_assembly.RAST.CDS.131_mRNA and bin21_SPAdes_re-assembly_contigs.fa_assembly.RAST.CDS.1280 and bin21_SPAdes_re-assembly_contigs.fa_assembly.RAST.CDS.1280_mRNA | -
rxn02317_c0: ITP:D-Tagatose 6-phosphate 1-phosphotransferase | ITP + D-Tagatose 6-phosphate ⇌ H+ + IDP + D-Tagatose 1,6-biphosphate | cytosol | 2.7.1.11 | bin21_SPAdes_re-assembly_contigs.fa_assembly.RAST.CDS.131 and bin21_SPAdes_re-assembly_contigs.fa_assembly.RAST.CDS.1355_mRNA and bin21_SPAdes_re-assembly_contigs.fa_assembly.RAST.CDS.1355 and bin21_SPAdes_re-assembly_contigs.fa_assembly.RAST.CDS.131_mRNA and bin21_SPAdes_re-assembly_contigs.fa_assembly.RAST.CDS.1280 and bin21_SPAdes_re-assembly_contigs.fa_assembly.RAST.CDS.1280_mRNA | -
rxn00890_c0: 3-O-alpha-D-Galactosyl-1D-myo-inositol galactohydrolase | H2O + Galactinol ⇌ Galactose + L-Inositol | cytosol | 3.2.1.22 | bin21_SPAdes_re-assembly_contigs.fa_assembly.RAST.CDS.1880_mRNA and bin21_SPAdes_re-assembly_contigs.fa_assembly.RAST.CDS.1880 | -
rxn00977_c0: Epimelibiose galactohydrolase | H2O + Epimelibiose ⇌ Galactose + D-Mannose | cytosol | 3.2.1.22 | bin21_SPAdes_re-assembly_contigs.fa_assembly.RAST.CDS.1880_mRNA and bin21_SPAdes_re-assembly_contigs.fa_assembly.RAST.CDS.1880 | -
rxn00817_c0: melibiose galactohydrolase | H2O + Melibiose ⇌ D-Glucose + Galactose | cytosol | 3.2.1.22 | bin21_SPAdes_re-assembly_contigs.fa_assembly.RAST.CDS.1880_mRNA and bin21_SPAdes_re-assembly_contigs.fa_assembly.RAST.CDS.1880 | -
rxn00819_c0: Galactosylglycerol galactohydrolase | H2O + Galactosylglycerol ⇌ Glycerol + Galactose | cytosol | 3.2.1.22 | bin21_SPAdes_re-assembly_contigs.fa_assembly.RAST.CDS.1880_mRNA and bin21_SPAdes_re-assembly_contigs.fa_assembly.RAST.CDS.1880 | -
rxn00808_c0: ATP:D-galactose 1-phosphotransferase | ATP + Galactose → ADP + H+ + D-Galactose 1-phosphate | cytosol | 2.7.1.6 | bin21_SPAdes_re-assembly_contigs.fa_assembly.RAST.CDS.1853_mRNA and bin21_SPAdes_re-assembly_contigs.fa_assembly.RAST.CDS.1853 | -
rxn15121_c0: ATP:D-galactose 1-phosphotransferase | ATP + alpha-D-Galactose ⇌ ADP + H+ + D-Galactose 1-phosphate | cytosol | 2.7.1.6 | bin21_SPAdes_re-assembly_contigs.fa_assembly.RAST.CDS.1853_mRNA and bin21_SPAdes_re-assembly_contigs.fa_assembly.RAST.CDS.1853 | -
rxn02093_c0: Melibiitol galactohydrolase | H2O + Melibiitol ⇌ Galactose + Sorbitol | cytosol | 3.2.1.22 | bin21_SPAdes_re-assembly_contigs.fa_assembly.RAST.CDS.1880_mRNA and bin21_SPAdes_re-assembly_contigs.fa_assembly.RAST.CDS.1880 | -
rxn40368_c0: D-galactose 1-epimerase | Galactose ⇌ alpha-D-Galactose | cytosol | - | bin21_SPAdes_re-assembly_contigs.fa_assembly.RAST.CDS.298 and bin21_SPAdes_re-assembly_contigs.fa_assembly.RAST.CDS.298_mRNA | -
rxn15230_c0: Lactose galactohydrolase | H2O + LACT ⇌ Galactose + ALPHA-D-GLUCOSE | cytosol | 3.2.1.23, 3.2.1.108 | bin21_SPAdes_re-assembly_contigs.fa_assembly.RAST.CDS.1532_mRNA and bin21_SPAdes_re-assembly_contigs.fa_assembly.RAST.CDS.1532 | -
rxn02315_c0: CTP:D-Tagatose 6-phosphate 1-phosphotransferase | CTP + D-Tagatose 6-phosphate → H+ + CDP + D-Tagatose 1,6-biphosphate | cytosol | 2.7.1.11 | bin21_SPAdes_re-assembly_contigs.fa_assembly.RAST.CDS.131 and bin21_SPAdes_re-assembly_contigs.fa_assembly.RAST.CDS.1355_mRNA and bin21_SPAdes_re-assembly_contigs.fa_assembly.RAST.CDS.1355 and bin21_SPAdes_re-assembly_contigs.fa_assembly.RAST.CDS.131_mRNA and bin21_SPAdes_re-assembly_contigs.fa_assembly.RAST.CDS.1280 and bin21_SPAdes_re-assembly_contigs.fa_assembly.RAST.CDS.1280_mRNA | -
rxn00214_c0: UDPglucose 4-epimerase | UDP-glucose ⇌ UDP-galactose | cytosol | 5.1.3.2 | bin21_SPAdes_re-assembly_contigs.fa_assembly.RAST.CDS.635_mRNA and bin21_SPAdes_re-assembly_contigs.fa_assembly.RAST.CDS.409 and bin21_SPAdes_re-assembly_contigs.fa_assembly.RAST.CDS.409_mRNA and bin21_SPAdes_re-assembly_contigs.fa_assembly.RAST.CDS.436_mRNA and bin21_SPAdes_re-assembly_contigs.fa_assembly.RAST.CDS.635 and bin21_SPAdes_re-assembly_contigs.fa_assembly.RAST.CDS.436 | -
rxn02596_c0: a-galactosidase (stachyose) | H2O + Stachyose → Galactose + Melitose | cytosol | 3.2.1.22 | bin21_SPAdes_re-assembly_contigs.fa_assembly.RAST.CDS.1880_mRNA and bin21_SPAdes_re-assembly_contigs.fa_assembly.RAST.CDS.1880 | -
rxn00818_c0: Raffinose galactohydrolase | H2O + Melitose → Sucrose + Galactose | cytosol | 3.2.1.22 | bin21_SPAdes_re-assembly_contigs.fa_assembly.RAST.CDS.1880_mRNA and bin21_SPAdes_re-assembly_contigs.fa_assembly.RAST.CDS.1880 | -
rxn03838_c0: rxn03838 | H2O + Manninotriose → Galactose + Melibiose | cytosol | 3.2.1.22 | bin21_SPAdes_re-assembly_contigs.fa_assembly.RAST.CDS.1880_mRNA and bin21_SPAdes_re-assembly_contigs.fa_assembly.RAST.CDS.1880 | -

Genes: bin21_SPAdes_re-assembly_contigs.fa_assembly.RAST.CDS.131, bin21_SPAdes_re-assembly_contigs.fa_assembly.RAST.CDS.1355_mRNA, bin21_SPAdes_re-assembly_contigs.fa_assembly.RAST.CDS.1355, bin21_SPAdes_re-assembly_contigs.fa_assembly.RAST.CDS.131_mRNA, bin21_SPAdes_re-assembly_contigs.fa_assembly.RAST.CDS.1280, bin21_SPAdes_re-assembly_contigs.fa_assembly.RAST.CDS.1280_mRNA, bin21_SPAdes_re-assembly_contigs.fa_assembly.RAST.CDS.1880_mRNA, bin21_SPAdes_re-assembly_contigs.fa_assembly.RAST.CDS.1880, bin21_SPAdes_re-assembly_contigs.fa_assembly.RAST.CDS.635_mRNA, bin21_SPAdes_re-assembly_contigs.fa_assembly.RAST.CDS.409, bin21_SPAdes_re-assembly_contigs.fa_assembly.RAST.CDS.409_mRNA, bin21_SPAdes_re-assembly_contigs.fa_assembly.RAST.CDS.436_mRNA, bin21_SPAdes_re-assembly_contigs.fa_assembly.RAST.CDS.635, bin21_SPAdes_re-assembly_contigs.fa_assembly.RAST.CDS.436, bin21_SPAdes_re-assembly_contigs.fa_assembly.RAST.CDS.1853_mRNA, bin21_SPAdes_re-assembly_contigs.fa_assembly.RAST.CDS.1853, bin21_SPAdes_re-assembly_contigs.fa_assembly.RAST.CDS.298, bin21_SPAdes_re-assembly_contigs.fa_assembly.RAST.CDS.298_mRNA, bin21_SPAdes_re-assembly_contigs.fa_assembly.RAST.CDS.1532_mRNA, bin21_SPAdes_re-assembly_contigs.fa_assembly.RAST.CDS.1532